SRR9222460.asm1 (Gibbons-Lab/2021_microbiome_course_data): Arginine and proline metabolism
Organism: an organism or community that the file does not name
35 reactions and 23 genes.
The model file names no subsystems; reactions are grouped by the subsystem or pathway that their identifiers have in BiGG, VMH, KEGG or MetaCyc, so a group may be only a fragment of its pathway.

1. 4-aminobutyrate transaminase, EC 2.6.1.19
   4-Aminobutanoate + 2-Oxoglutarate -> L-Glutamate + Succinic semialdehyde  (cytosol)
   Genes: k141_110_33
   Rhea 23352, 23353; KEGG R01648; MetaNetX MNXR95186

2. N-acetylglutamate synthase, EC 2.3.1.1
   Acetyl-CoA + L-Glutamate -> N-Acetyl-L-glutamate + Coenzyme A + H+  (cytosol)
   Genes: k141_110_34 or k141_110_35
   Rhea 24292, 24293; KEGG R00259; MetaNetX MNXR95259

3. Acetylglutamate kinase, EC 2.7.2.8
   N-Acetyl-L-glutamate + ATP -> N-Acetyl-L-glutamyl 5-phosphate + ADP  (cytosol)
   Genes: k141_110_34
   Rhea 14629, 14630; KEGG R02649; MetaNetX MNXR95256

4. N-acetyl-g-glutamyl-phosphate reductase, EC 1.2.1.38
   N-Acetyl-L-glutamate 5-semialdehyde + Nicotinamide adenine dinucleotide phosphate + Phosphate <-> N-Acetyl-L-glutamyl 5-phosphate + H+ + Nicotinamide adenine dinucleotide phosphate - reduced  (cytosol)
   Genes: k141_110_36
   Rhea 21588, 21589; KEGG R03443; MetaNetX MNXR95530

5. Acetylornithine transaminase, EC 2.6.1.11
   N2-Acetyl-L-ornithine + 2-Oxoglutarate <-> N-Acetyl-L-glutamate 5-semialdehyde + L-Glutamate  (cytosol)
   Genes: k141_110_33
   Rhea 18049, 18050; KEGG R02283; MetaNetX MNXR95388

6. Glutamate 5-kinase, EC 2.7.2.11
   ATP + L-Glutamate -> ADP + L-Glutamate 5-phosphate  (cytosol)
   Genes: k141_122_295 or k141_122_296
   Rhea 14877, 14878; KEGG R00239; MetaNetX MNXR100277

7. Glutamate-5-semialdehyde dehydrogenase, EC 1.2.1.41
   L-Glutamate 5-phosphate + H+ + Nicotinamide adenine dinucleotide phosphate - reduced -> L-Glutamate 5-semialdehyde + Nicotinamide adenine dinucleotide phosphate + Phosphate  (cytosol)
   Genes: k141_122_295
   Rhea 19541, 19542; KEGG R03313; MetaNetX MNXR99896

8. L-glutamate 5-semialdehyde dehydratase (spontaneous)
   L-Glutamate 5-semialdehyde -> 1-Pyrroline-5-carboxylate + H2O + H+  (cytosol)
   Genes: none (spontaneous)
   Rhea 28234, 28235; KEGG R03314; MetaNetX MNXR99897

9. Pyrroline-5-carboxylate reductase, EC 1.5.1.2
   1-Pyrroline-5-carboxylate + 2 H+ + Nicotinamide adenine dinucleotide phosphate - reduced -> Nicotinamide adenine dinucleotide phosphate + L-Proline  (cytosol)
   Genes: k141_122_297
   Rhea 14109, 14110; KEGG R01251; MetaNetX MNXR102302

10. PROR
   L-Proline <-> D-Proline + H+  (cytosol)

11. Pyrroline-5-carboxylate reductase(nadh), EC 1.5.1.2, 1.5.99.8
   1-Pyrroline-5-carboxylate + 2 H+ + Nicotinamide adenine dinucleotide - reduced -> Nicotinamide adenine dinucleotide + L-Proline  (cytosol)
   Genes: k141_122_297
   Rhea 14105, 14106; KEGG R01248; MetaNetX MNXR102303

12. Ornithine transaminase, EC 2.6.1.13
   2-Oxoglutarate + Ornithine <-> L-Glutamate 5-semialdehyde + L-Glutamate  (cytosol)
   Genes: k141_110_33
   Rhea 25160, 25161; KEGG R00667; MetaNetX MNXR102220

13. Glutamate 5 semialdehyde dehydrogenase, EC 1.2.1.41
   L-Glutamate 5-phosphate + H+ + Nicotinamide adenine dinucleotide - reduced -> L-Glutamate 5-semialdehyde + Nicotinamide adenine dinucleotide + Phosphate  (cytosol)
   Genes: k141_122_295
   MetaNetX MNXR99898

14. Acetylornithine deacetylase, EC 3.5.1.14, 3.5.1.16
   N2-Acetyl-L-ornithine + H2O -> Acetate + Ornithine  (cytosol)
   Genes: k141_110_35 or k141_25_13
   Rhea 15941, 15942; KEGG R00669; MetaNetX MNXR95377

15. Ornithine carbamoyltransferase, EC 2.1.3.3
   Carbamoyl phosphate + Ornithine <-> L-Citrulline + H+ + Phosphate  (cytosol)
   Genes: k141_110_32 or k141_80_12 or (k141_110_32 and k141_80_12)
   Rhea 19513, 19514; KEGG R01398; MetaNetX MNXR102137

16. Argininosuccinate synthase, EC 6.3.4.5
   L-Aspartate + ATP + L-Citrulline -> AMP + N(omega)-(L-Arginino)succinate + H+ + Diphosphate  (cytosol)
   Genes: k141_110_37 or k141_110_38
   Rhea 10932, 10933; KEGG R01954; MetaNetX MNXR138060

17. Argininosuccinate lyase, EC 4.3.2.1
   N(omega)-(L-Arginino)succinate <-> L-Arginine + Fumarate  (cytosol)
   Genes: k141_110_37
   Rhea 24020, 24021; KEGG R01086; MetaNetX MNXR138059

18. Arginine decarboxylase, EC 4.1.1.19
   L-Arginine + H+ -> Agmatine + CO2  (cytosol)
   Genes: k141_106_17
   Rhea 17641, 17642; KEGG R00566; MetaNetX MNXR95940

19. Agmatinase, EC 3.5.3.11
   Agmatine + H2O -> Putrescine + Urea  (cytosol)
   Genes: k141_106_19
   Rhea 13929, 13930; KEGG R01157; MetaNetX MNXR95554

20. Spermidine synthase, EC 2.5.1.16
   S-Adenosylmethioninamine + Putrescine -> 5-Methylthioadenosine + H+ + Spermidine  (cytosol)
   Genes: k141_106_18
   Rhea 12721, 12722; KEGG R01920; MetaNetX MNXR95860

21. Methylthioadenosine nucleosidase, EC 3.2.2.16, 3.2.2.9
   5-Methylthioadenosine + H2O -> 5-Methylthio-D-ribose + Adenine  (cytosol)
   Genes: k141_66_32
   Rhea 13617, 13618; KEGG R01401; MetaNetX MNXR101744

22. 5-methylthioribose kinase, EC 2.7.1.100
   5-Methylthio-D-ribose + ATP -> 5-Methylthio-5-deoxy-D-ribose 1-phosphate + ADP + H+  (cytosol)
   Rhea 22312, 22313; KEGG R04143; MetaNetX MNXR101760

23. 5-methylthioribose-1-phosphate isomerase, EC 5.3.1.23
   5-Methylthio-5-deoxy-D-ribose 1-phosphate <-> 5-Methylthio-5-deoxy-D-ribulose 1-phosphate  (cytosol)
   Rhea 19989, 19990; KEGG R04420; MetaNetX MNXR101759

24. 5-Methylthio-5-deoxy-D-ribulose 1-phosphate dehydratase, EC 4.2.1.109
   5-Methylthio-5-deoxy-D-ribulose 1-phosphate -> 2,3-diketo-5-methylthio-1-phosphopentane + H2O  (cytosol)
   Rhea 15549, 15550; KEGG R07392; MetaNetX MNXR125830

25. Arginine racemase
   L-Arginine <-> D-Arginine  (cytosol)
   Genes: k141_109_85

26. L Arginine pyruvate transaminase, EC 2.6.1.84
   L-Arginine + Pyruvate <-> 2-Oxoarginine + L-Alanine  (cytosol)
   Rhea 13833, 13834; KEGG R08197; MetaNetX MNXR96038

27. Ornithine carbamoyltransferase  catabolic
   L-Citrulline + H+ + Phosphate -> Carbamoyl phosphate + Ornithine  (cytosol)
   Genes: k141_80_12

28. Ornithine Decarboxylase, EC 4.1.1.17
   H+ + Ornithine -> CO2 + Putrescine  (cytosol)
   Genes: k141_106_17
   Rhea 22964, 22965; KEGG R00670; MetaNetX MNXR102209

29. Adenosylmethionine decarboxylase, EC 4.1.1.50
   S-Adenosyl-L-methionine + H+ -> S-Adenosylmethioninamine + CO2  (cytosol)
   Rhea 15981, 15982; KEGG R00178; MetaNetX MNXR95455

30. Carbamoyl-phosphate synthase (glutamine-hydrolysing), EC 6.3.5.5
   2 ATP + L-Glutamine + H2O + Bicarbonate -> 2 ADP + Carbamoyl phosphate + L-Glutamate + 2 H+ + Phosphate  (cytosol)
   Genes: k141_122_339 or k141_151_6 or k141_151_7 or (k141_151_6 and k141_151_7)
   Rhea 18633, 18634; KEGG R00575; MetaNetX MNXR96485

31. L erythro 4 Hydroxyglutamate2 oxoglutarate aminotransferase, EC 2.6.1.23
   2-Oxoglutarate + L erythro 4 Hydroxyglutamate -> 4 Hydroxy 2 oxoglutarate + L-Glutamate  (cytosol)
   Genes: k141_135_58 or k141_69_8 or k141_70_14
   MetaNetX MNXR97908

32. L hydroxyproline reductase  NAD, EC 1.5.1.12, 1.5.1.2
   L 1 Pyrroline 3 hydroxy 5 carboxylate + 2 H+ + Nicotinamide adenine dinucleotide - reduced -> Trans 4 Hydroxy L proline + Nicotinamide adenine dinucleotide  (cytosol)
   Genes: k141_122_297
   KEGG R03291; MetaNetX MNXR100698

33. L hydroxyproline reductase  NADP, EC 1.5.1.12, 1.5.1.2
   L 1 Pyrroline 3 hydroxy 5 carboxylate + 2 H+ + Nicotinamide adenine dinucleotide phosphate - reduced <-> Trans 4 Hydroxy L proline + Nicotinamide adenine dinucleotide phosphate  (cytosol)
   Genes: k141_122_297
   KEGG R03293; MetaNetX MNXR100699

34. Trans-4-Hydroxy-L-proline:NAD+ 5-oxidoreductase Arginine and proline metabolism EC:1.5.1.2, EC 1.5.1.12
   Trans 4 Hydroxy L proline + Nicotinamide adenine dinucleotide <-> L 1 Pyrroline 3 hydroxy 5 carboxylate + 2 H+ + Nicotinamide adenine dinucleotide - reduced  (cytosol)
   Genes: k141_122_297
   KEGG R03291; MetaNetX MNXR100698

35. L-1-pyrroline-3-hydroxy-5-carboxylate dehydrogenase, EC 1.2.1.88, 1.5.1.12
   L 1 Pyrroline 3 hydroxy 5 carboxylate + 2 H2O + Nicotinamide adenine dinucleotide -> L erythro 4 Hydroxyglutamate + H+ + Nicotinamide adenine dinucleotide - reduced  (cytosol)
   Rhea 31155, 31156; KEGG R04444; MetaNetX MNXR102616

Genes: k141_110_33, k141_110_34, k141_110_35, k141_25_13, k141_106_19, k141_110_36, k141_106_17, k141_109_85, k141_110_37, k141_110_38, k141_122_339, k141_151_6, k141_151_7, k141_135_58, k141_69_8, k141_70_14, k141_122_295, k141_122_296, k141_122_297, k141_66_32, k141_110_32, k141_80_12, k141_106_18